Cardiolipin Biosynthesis CL(15:0/22:0/i-24:0/25:0) (SMP0222287, PW223980)

Organism: Homo sapiens
Category: Metabolite Pathway / Metabolic

Description:
Cardiolipin (CL) is an important component of the inner mitochondrial membrane where it constitutes about 20% of the total lipid composition. It is essential for the optimal function of numerous enzymes that are involved in mitochondrial energy metabolism (Wikipedia). Cardiolipin biosynthesis occurs mainly in the mitochondria, but there also exists an alternative synthesis route for CDP-diacylglycerol that takes place in the endoplasmic reticulum. This second route may supplement this pathway. All membrane-localized enzymes are coloured dark green in the image. First, dihydroxyacetone phosphate (or glycerone phosphate) from glycolysis is used by the cytosolic enzyme glycerol-3-phosphate dehydrogenase [NAD(+)] to synthesize sn-glycerol 3-phosphate. Second, the mitochondrial outer membrane enzyme glycerol-3-phosphate acyltransferase esterifies an acyl-group to the sn-1 position of sn-glycerol 3-phosphate to form 1-acyl-sn-glycerol 3-phosphate (lysophosphatidic acid or LPA). Third, the enzyme 1-acyl-sn-glycerol-3-phosphate acyltransferase converts LPA into phosphatidic acid (PA or 1,2-diacyl-sn-glycerol 3-phosphate) by esterifying an acyl-group to the sn-2 position of the glycerol backbone. PA is then transferred to the inner mitochondrial membrane to continue cardiolipin synthesis. Fourth, magnesium-dependent phosphatidate cytidylyltransferase catalyzes the conversion of PA into CDP-diacylglycerol. Fifth, CDP-diacylglycerol--glycerol-3-phosphate 3-phosphatidyltransferase synthesizes phosphatidylglycerophosphate (PGP). Sixth, phosphatidylglycerophosphatase and protein-tyrosine phosphatase dephosphorylates PGP to form phosphatidylglycerol (PG). Last, cardiolipin synthase catalyzes the synthesis of cardiolipin by transferring a phosphatidyl group from a second CDP-diacylglycerol to PG. It requires a divalent metal cation cofactor.

Reactions among these elements:
1. Dihydroxyacetone phosphate + NADH => Glycerol 3-phosphate + NAD; catalysed by Glycerol-3-phosphate dehydrogenase [NAD(+)], cytoplasmic (GPD1)
2. CDP-DG(15:0/15:0) + Glycerol 3-phosphate => PGP(15:0/15:0) + Cytidine monophosphate; catalysed by CDP-diacylglycerol--glycerol-3-phosphate 3-phosphatidyltransferase, mitochondrial

Proteins:
Glycerol-3-phosphate dehydrogenase [NAD(+)], cytoplasmic (GPD1, P21695); 1-Acyl-sn-glycerol-3-phosphate acyltransferase epsilon (AGPAT5, Q9NUQ2); Phosphatidate cytidylyltransferase 2 (CDS2, O95674); CDP-diacylglycerol--glycerol-3-phosphate 3-phosphatidyltransferase, mitochondrial (PGS1, Q32NB8); Phosphatidylglycerophosphatase and protein-tyrosine phosphatase 1 (PTPMT1, Q8WUK0); Cardiolipin synthase (CRLS1, Q9UJA2); Glycerol-3-phosphate acyltransferase

Genes in the diagram:
GPAM

Metabolites:
CDP-DG(15:0/15:0); Coenzyme A; Cytidine monophosphate; Cytidine triphosphate; Dihydroxyacetone phosphate; Glycerol 3-phosphate; Hydrogen Ion; LysoPA(15:0/0:0); NAD; NADH; Oleoyl-CoA; PA(15:0/15:0); PG(16:0/16:0); PGP(15:0/15:0); Phosphate; Pyrophosphate; Tetradecanoyl-CoA ; Water

References:
PMID 16678169, PMID 21173190, PMID 22409430, PMID 16460752, PMID 24549054, PMID 7772607, PMID 14702039, PMID 17974005